One subsystem of The Consensus Genome-Scale Metabolic Model of Yeast (hongzhonglu/digital_cell_course), a genome-scale metabolic model of Saccharomyces cerevisiae S288C: 40 reactions and 30 genes.

- 2 ATP + bicarbonate + H2O + L-glutamine → 2 ADP + carbamoyl phosphate + 2 H+ + L-glutamate + phosphate in the cytoplasm. carbamoyl-phosphate synthase (glutamine-hydrolysing) (EC 2.1.3.2, 6.3.5.5), encoded by URA2 [YJL130C] and CPA2 [YJR109C] and CPA1 [YOR303W].
- carbamoyl phosphate + L-aspartate → H+ + N-carbamoyl-L-aspartate + phosphate in the cytoplasm. aspartate carbamoyltransferase (EC 2.1.3.2, 6.3.5.5), encoded by URA2 [YJL130C].
- (S)-dihydroorotate + H2O ⇌ H+ + N-carbamoyl-L-aspartate in the cytoplasm. dihydroorotase (EC 3.5.2.3), encoded by URA4 [YLR420W]. PMID 2897615.
- dCMP + H+ + H2O ⇌ ammonium + dUMP in the cytoplasm. dCMP deaminase (EC 3.5.4.12), encoded by DCD1 [YHR144C].
- 5,10-methylenetetrahydrofolate + dUMP → dihydrofolic acid + dTMP in the cytoplasm. thymidylate synthase (EC 2.1.1.45), encoded by CDC21 [YOR074C].
- dTMP + H2O → phosphate + thymidine in the cytoplasm. 5'-nucleotidase (dTMP), encoded by YGK1 [YGL101W] or YBR242W.
- ATP + thymidine → ADP + dTMP + H+ in the cytoplasm. thymidine kinase (ATP:thymidine), no gene assigned.
- ATP + dUMP → ADP + dUDP in the cytoplasm. uridylate kinase (dUMP) (EC 2.7.4.14), encoded by URA6 [YKL024C].
- dUMP + H2O → 2'-deoxyuridine + phosphate in the cytoplasm. 5'-nucleotidase (dUMP), no gene assigned.
- 2'-deoxyuridine + ATP → ADP + dUMP + H+ in the cytoplasm. deoxyuridine kinase (ATP:deoxyuridine), no gene assigned.
- (S)-dihydroorotate + fumarate → orotate + succinate in the cytoplasm. dihydoorotic acid dehydrogenase (EC 1.3.98.1), encoded by URA1 [YKL216W]. PMID 1409592.
- diphosphate + orotidine 5'-(dihydrogen phosphate) ⇌ orotate + PRPP in the cytoplasm. orotate phosphoribosyltransferase (EC 2.4.2.10), encoded by URA5 [YML106W] or URA10 [YMR271C].
- PRPP + uracil → diphosphate + UMP in the cytoplasm. uracil phosphoribosyltransferase (EC 2.4.2.9), encoded by FUR1 [YHR128W].
- ATP + UMP → ADP + UDP in the cytoplasm. UMP kinase (EC 2.7.4.14), encoded by URA6 [YKL024C].
- H2O + UDP → H+ + phosphate + UMP in the Golgi. nucleoside diphosphatase (EC 3.6.1.42), encoded by GDA1 [YEL042W].
- ATP + UDP → ADP + UTP in the cytoplasm. nucleoside-diphosphate kinase (ATP:UDP) (EC 2.7.4.6), encoded by YNK1 [YKL067W].
- ATP + H2O + L-glutamine + UTP → ADP + CTP + 2 H+ + L-glutamate + phosphate in the cytoplasm. CTP synthase (glutamine) (EC 6.3.4.2), encoded by URA7 [YBL039C] or URA8 [YJR103W].
- CTP + H+ + TRX1 → dCTP + H2O + TRX1 disulphide in the cytoplasm. ribonucleoside-triphosphate reductase (CTP), encoded by TRX2 [YGR209C]. alternative MetaNetX ID MNXR137378 (PR #220) | model.S(601,742) curated (PR #222)
- ammonium + ATP + UTP → ADP + CTP + 2 H+ + phosphate in the cytoplasm. CTP synthase (NH3) (EC 6.3.4.2), encoded by URA7 [YBL039C] or URA8 [YJR103W].
- H+ + UTP + TRX1 → dUTP + H2O + TRX1 disulphide in the cytoplasm. ribonucleoside-triphosphate reductase (UTP), encoded by TRX2 [YGR209C]. alternative MetaNetX ID MNXR137379 (PR #220) | model.S(601,744) curated (PR #222)
- dUTP + H2O → diphosphate + dUMP + H+ in the cytoplasm. dUTP diphosphatase (EC 3.6.1.23), encoded by HAM1 [YJR069C] or DUT1 [YBR252W].
- H+ + orotidine 5'-(dihydrogen phosphate) → CO2 + UMP in the cytoplasm. orotidine-5'-phosphate decarboxylase (EC 4.1.1.23), encoded by URA3 [YEL021W].
- CDP + H+ + TRX1 → dCDP + H2O + TRX1 disulphide in the nucleus. ribonucleotide reductase (EC 1.17.4.1), encoded by RNR1 [YER070W] or RNR4 [YGR180C] or RNR3 [YIL066C] or RNR2 [YJL026W]. alternative MetaNetX ID MNXR137339 (PR #220) | model.S(607,748) curated (PR #222)
- ATP + UMP → ADP + UDP in the nucleus. UMP kinase (EC 2.7.4.14), encoded by URA6 [YKL024C].
- ATP + dUMP → ADP + dUDP in the nucleus. uridylate kinase (dUMP) (EC 2.7.4.14), encoded by URA6 [YKL024C].
- dCMP + H2O → deoxycytidine + phosphate in the cytoplasm. 5'-nucleotidase (dCMP), encoded by YGK1 [YGL101W] or YBR242W.
- CMP + H2O → cytosine + ribose-5-phosphate in the cytoplasm. CMP nucleosidase, no gene assigned.
- cytosine + H+ + H2O → ammonium + uracil in the cytoplasm. cytosine deaminase (EC 3.5.4.1), encoded by FCY1 [YPR062W].
- ribose-5-phosphate + uracil ⇌ H2O + pseudouridine 5'-phosphate in the cytoplasm. yUMP synthetase (EC 5.4.99.-, 5.4.99.25, 5.4.99.44, 5.4.99.45), encoded by DEG1 [YFL001W] or PUS2 [YGL063W] or PUS4 [YNL292W] or PUS1 [YPL212C].
- phosphate + uridine ⇌ alpha-D-ribose 1-phosphate(2-) + uracil in the cytoplasm. pyrimidine-nucleoside phosphorylase (uracil), no gene assigned.
- ATP + CMP → ADP + CDP in the cytoplasm. cytidylate kinase (CMP), encoded by URA6 [YKL024C].
- ATP + CDP → ADP + CTP in the cytoplasm. nucleoside diphosphate kinase (EC 2.7.4.6), encoded by YNK1 [YKL067W].
- CDP + H+ + TRX1 → dCDP + H2O + TRX1 disulphide in the cytoplasm. ribonucleotide reductase (EC 1.17.4.1), encoded by RNR1 [YER070W] or RNR4 [YGR180C] or RNR3 [YIL066C] or RNR2 [YJL026W]. alternative MetaNetX ID MNXR137339 (PR #220) | model.S(601,747) curated (PR #222)
- ATP + dCMP ⇌ ADP + dCDP in the cytoplasm. cytidylate kinase (dCMP), encoded by URA6 [YKL024C].
- H2O + uridine 2'-phosphate → phosphate + uridine in the cytoplasm. alkaline phosphatase (EC 3.1.3.-), no gene assigned. added after the Biolog update (PR #149); rhea:37355;uridine 2'-phosphate_P Source
- H2O + 3'-UMP → phosphate + uridine in the cytoplasm. Uridine 3'-monophosphate phosphohydrolase (EC 3.1.3.6), no gene assigned. added after the Biolog update (PR #149); rhea:27890;3'-UMP_P Source
- H2O + cytidine 2'-phosphate → cytidine + phosphate in the cytoplasm. alkaline phosphatase (EC 3.1.3.-), no gene assigned. added after the Biolog update (PR #149); rhea:37351;cytidine 2'-phosphate_P Source
- H2O + thymidine 3'-monophosphate → phosphate + thymidine in the cytoplasm. deoxynucleotide 3'-phosphatase (EC 3.1.3.34), no gene assigned. added after the Biolog update (PR #149); rhea:37247;thymidine 3'-monophosphate_P Source
- H2O + thymidine 5'-monophosphate → phosphate + thymidine in the cytoplasm. nucleotide-specific phosphatase (thymidine 5'-monophosphate), no gene assigned. added after the Biolog update (PR #149); thymidine 5'-monophosphate_P Source
- H+ + H2O + 5-methylcytosine → ammonium + thymine in the cytoplasm. 5-methylcytosine deaminase (EC 3.5.4.1), encoded by FCY1 [YPR062W]. New rxns from databases curation (PR #304)

Genes: URA2, CPA2, CPA1, URA7, URA8, FCY1, DCD1, URA4, HAM1, DUT1, URA1, GDA1, YNK1, URA5, URA10, URA3, TRX2, RNR1, RNR4, RNR3, RNR2, CDC21, URA6, FUR1, DEG1, PUS2, PUS4, PUS1, YGK1, YBR242W

Subsystem: Pyrimidine metabolism